Proteasome - Mycobacterium tuberculosis EAI5
KEGG pathway mtx03050
Organism: Mycobacterium tuberculosis EAI5 (Prokaryotes > Bacteria > Actinomycetota > Mycobacterium)
The steps and any description are KEGG's general ones. This genome's genes are matched to them by orthology.
Class: Genetic Information Processing > Folding, sorting and degradation

The proteasome is a protein-destroying apparatus involved in many essential cellular functions, such as regulation of cell cycle, cell differentiation, signal transduction pathways, antigen processing for appropriate immune responses, stress signaling, inflammatory responses, and apoptosis. It is capable of degrading a variety of cellular proteins in a rapid and timely fashion and most substrate proteins are modified by ubiquitin before their degradation by the proteasome. The proteasome is a large protein complex consisting of a proteolytic core called the 20S particle and ancillary factors that regulate its activity in various ways. The most common form is the 26S proteasome containing one 20S core particle and two 19S regulatory particles that enable the proteasome to degrade ubiquitinated proteins by an ATP-dependent mechanism. Another form is the immunoproteasome containing two 11S regulatory particles, PA28 alpha and PA28 beta, which are induced by interferon gamma under the conditions of intensified immune response. Other regulatory particles include PA28 gamma and PA200. Although PA28 gamma also belongs to a family of activators of the 20S proteasome, it is localized within the nucleus and forms a homoheptamer. PA28 gamma has been implicated in the regulation of cell cycle progression and apoptosis. PA200 has been identified as a large nuclear protein that stimulates proteasomal hydrolysis of peptides.

## Genes
M943_10940: ATPase AAA [K13527]
M943_10915: proteasome subunit alpha [K03432; EC 3.4.25.1]
M943_10920: proteasome subunit beta [K03433; EC 3.4.25.1]
